AGORA2 Bacillus wiedmannii BAG5X2 1: Valine, leucine, and isoleucine metabolism
Organism: Bacillus wiedmannii BAG5X2 1
43 reactions and 45 genes.

1. (S)-2-methylbutanoyl-CoA:enzyme N6-(dihydrolipoyl)lysine S-(2-methylbutanoyl)transferase, EC 2.3.1.168
   2-methylbutanoyl-CoA(4-) + dihydrolipoamide <-> S-(2-Methylbutanoyl)-dihydrolipoamide + CoA  (cytosol)
   Genes: Bacillus_wiedmannii_BAG5X2_1__.RAST.CDS.814

2. 3-methylbutanoyl-CoA:enzyme N6-(dihydrolipoyl)lysine, EC 2.3.1.168
   dihydrolipoamide + Isovaleryl-CoA <-> S-(2-Methylbutanoyl)-dihydrolipoamide + CoA  (cytosol)
   Genes: Bacillus_wiedmannii_BAG5X2_1__.RAST.CDS.814

3. LPAMMBT2, EC 1.2.4.4
   2-Methyl-1-hydroxybutyl-TPP + lipoamide <-> S-(2-Methylbutanoyl)-dihydrolipoamide + Thiamine diphosphate  (cytosol)
   Genes: Bacillus_wiedmannii_BAG5X2_1__.RAST.CDS.813 and Bacillus_wiedmannii_BAG5X2_1__.RAST.CDS.812

4. Branched-chain alpha-keto acid dehydrogenase, E1 component, beta subunit (EC 1.2.4.4)
   3-methyl-2-oxobutanoate + H+ + Thiamine diphosphate -> 2-Methyl-1-hydroxypropyl-TPP + CO2  (cytosol)
   Genes: Bacillus_wiedmannii_BAG5X2_1__.RAST.CDS.812 and Bacillus_wiedmannii_BAG5X2_1__.RAST.CDS.813

5. LPAMMPT, EC 1.2.4.4
   2-Methyl-1-hydroxypropyl-TPP + lipoamide <-> S-(2-Methylpropanoyl)-dihydrolipoamide + Thiamine diphosphate  (cytosol)
   Genes: Bacillus_wiedmannii_BAG5X2_1__.RAST.CDS.813 and Bacillus_wiedmannii_BAG5X2_1__.RAST.CDS.812

6. 2-methylpropanoyl-coa[c]:enzyme N6-(dihydrolipoyl)lysine, EC 2.3.1.168
   dihydrolipoamide + isobutyryl-CoA(4-) <-> S-(2-Methylpropanoyl)-dihydrolipoamide + CoA  (cytosol)
   Genes: Bacillus_wiedmannii_BAG5X2_1__.RAST.CDS.814

7. 3 methyl 2 oxopentanoate decarboxylase, EC 1.2.4.4
   3-methyl-2-oxopentanoate + H+ + Thiamine diphosphate -> 2-Methyl-1-hydroxybutyl-TPP + CO2  (cytosol)
   Genes: Bacillus_wiedmannii_BAG5X2_1__.RAST.CDS.813 and Bacillus_wiedmannii_BAG5X2_1__.RAST.CDS.812

8. 4-methyl-2-oxopentanoate decarboxylase, EC 1.2.4.4
   4-methyl-2-oxopentanoate + H+ + Thiamine diphosphate -> 3-Methyl-1-hydroxybutyl-TPP + CO2  (cytosol)
   Genes: Bacillus_wiedmannii_BAG5X2_1__.RAST.CDS.812 and Bacillus_wiedmannii_BAG5X2_1__.RAST.CDS.813

9. LPAMMBT, EC 1.2.4.4
   3-Methyl-1-hydroxybutyl-TPP + lipoamide <-> S-(3-Methylbutanoyl)-dihydrolipoamide + Thiamine diphosphate  (cytosol)
   Genes: Bacillus_wiedmannii_BAG5X2_1__.RAST.CDS.812 and Bacillus_wiedmannii_BAG5X2_1__.RAST.CDS.813

10. (S)-2-Aceto-2-hydroxybutanoate pyruvate-lyase (carboxylating), EC 2.2.1.6
   2-Oxobutanoate + Hydroxy ethyl Thiamin diphosphate <-> (S)-2-Aceto-2-hydroxybutanoate + Thiamine diphosphate  (cytosol)
   Genes: 1053191.3.3393_8.peg or 1053191.3.3394_6.peg or 1053191.3.3792_7.peg or 1053191.3.3793_6.peg

11. (S)-2-Aceto-2-hydroxybutanoate isomerase, EC 1.1.1.86, 5.4.99.3
   (S)-2-Aceto-2-hydroxybutanoate <-> (R)-3-Hydroxy-3-methyl-2-oxopentanoate  (cytosol)
   Genes: Bacillus_wiedmannii_BAG5X2_1__.RAST.CDS.3462 or Bacillus_wiedmannii_BAG5X2_1__.RAST.CDS.3863

12. (R)-2,3-Dihydroxy-3-methylpentanoate:NADP+ oxidoreductase, EC 1.1.1.86
   (R)-2,3-Dihydroxy-3-methylpentanoate + NADP+ <-> (R)-3-Hydroxy-3-methyl-2-oxopentanoate + H+ + NADPH  (cytosol)
   Genes: Bacillus_wiedmannii_BAG5X2_1__.RAST.CDS.3863 or Bacillus_wiedmannii_BAG5X2_1__.RAST.CDS.3462

13. ketol-acid reductoisomerase (2-Acetolactate), EC 1.1.1.86
   (S)-2-Aceto-2-hydroxybutanoate + H+ + NADPH <-> (R)-2,3-Dihydroxy-3-methylpentanoate + NADP+  (cytosol)
   Genes: 1053191.3.3392.peg or 1053191.3.3791.peg

14. Dihydroxy-acid dehydratase (2,3-dihydroxy-3-methylpentanoate), EC 4.2.1.9
   (R)-2,3-Dihydroxy-3-methylpentanoate -> 3-methyl-2-oxopentanoate + H2O  (cytosol)
   Genes: 1053191.3.3391.peg

15. Isoleucine Transaminase, EC 2.6.1.42
   2-Oxoglutarate + L-isoleucine <-> 3-methyl-2-oxopentanoate + L-glutamate  (cytosol)
   Genes: 1053191.3.3395_18.peg or 1053191.3.3794_18.peg

16. Leucine Transaminase, EC 2.6.1.42, 2.6.1.6, 2.6.1.67
   2-Oxoglutarate + L-leucine <-> 4-methyl-2-oxopentanoate + L-glutamate  (cytosol)
   Genes: 1053191.3.3395_18.peg or 1053191.3.3794_18.peg

17. Valine Transaminase, EC 2.6.1.42, 2.6.1.6
   2-Oxoglutarate + L-valine <-> 3-methyl-2-oxobutanoate + L-glutamate  (cytosol)
   Genes: 1053191.3.3395_18.peg or 1053191.3.3794_18.peg

18. 3-methyl-2-oxobutanoate synthase, EC 2.3.3.13, 4.1.3.12
   3-Carboxy-3-hydroxy-4-methylpentanoate + CoA + H+ <-> 3-methyl-2-oxobutanoate + Acetyl-CoA + H2O  (cytosol)
   Genes: 1053191.3.3790.peg

19. Valine dehydrogenase (NAD+), EC 1.4.1.23
   H2O + NAD+ + L-valine <-> 3-methyl-2-oxobutanoate + H+ + NADH + Ammonium  (cytosol)
   Genes: 1053191.3.796.peg

20. pyruvatethiamin diphosphate acetaldehydetransferase, EC 2.2.1.6
   H+ + Pyruvate + Thiamine diphosphate -> CO2 + Hydroxy ethyl Thiamin diphosphate  (cytosol)
   Genes: Bacillus_wiedmannii_BAG5X2_1__.RAST.CDS.2708 or ((Bacillus_wiedmannii_BAG5X2_1__.RAST.CDS.3865 or Bacillus_wiedmannii_BAG5X2_1__.RAST.CDS.3464) and (Bacillus_wiedmannii_BAG5X2_1__.RAST.CDS.3864 or Bacillus_wiedmannii_BAG5X2_1__.RAST.CDS.3463)) or Bacillus_wiedmannii_BAG5X2_1__.RAST.CDS.4414 or (Bacillus_wiedmannii_BAG5X2_1__.RAST.CDS.1005 and Bacillus_wiedmannii_BAG5X2_1__.RAST.CDS.1004)

21. 2-Acetolactate pyruvate-lyase (carboxylating), EC 2.2.1.6
   (S)-2-Acetolactate + Thiamine diphosphate <-> Hydroxy ethyl Thiamin diphosphate + Pyruvate  (cytosol)
   Genes: 1053191.3.3393_8.peg or 1053191.3.3394_6.peg or 1053191.3.3792_7.peg or 1053191.3.3793_6.peg

22. Lipoamide synthase, EC 1.2.4.1
   S-Acetyldihydrolipoamide + Thiamine diphosphate -> Hydroxy ethyl Thiamin diphosphate + lipoamide  (cytosol)
   Genes: Bacillus_wiedmannii_BAG5X2_1__.RAST.CDS.1004 and Bacillus_wiedmannii_BAG5X2_1__.RAST.CDS.1005

23. 3-hydroxyisobutyryl-CoA hydrolase, EC 3.1.2.4
   (S)-3-Hydroxyisobutyryl-CoA + H2O -> 3-hydroxy-2-methylpropanoate + CoA + H+  (cytosol)
   Genes: Bacillus_wiedmannii_BAG5X2_1__.RAST.CDS.2863

24. 3 hydroxyisobutyrate dehydrogenase, EC 1.1.1.31
   3-hydroxy-2-methylpropanoate + NAD+ -> 2-methyl-3-oxopropanoate + H+ + NADH  (cytosol)
   Genes: Bacillus_wiedmannii_BAG5X2_1__.RAST.CDS.2866 or Bacillus_wiedmannii_BAG5X2_1__.RAST.CDS.5477

25. methylmalonate-semialdehyde dehydrogenase, EC 1.2.1.27
   2-methyl-3-oxopropanoate + CoA + NAD+ -> CO2 + NADH + Propanoyl-CoA  (cytosol)
   Genes: Bacillus_wiedmannii_BAG5X2_1__.RAST.CDS.2865

26. (S)-2-methylbutanoyl-CoA:oxygen 2,3-oxidoreductase, EC 1.3.8.1
   2 2-methylbutanoyl-CoA(4-) + O2 -> 2 2-methylcrotonoyl-CoA(4-) + 2 H2O  (cytosol)
   Genes: Bacillus_wiedmannii_BAG5X2_1__.RAST.CDS.5163 or Bacillus_wiedmannii_BAG5X2_1__.RAST.CDS.5981 or Bacillus_wiedmannii_BAG5X2_1__.RAST.CDS.5480 or Bacillus_wiedmannii_BAG5X2_1__.RAST.CDS.2041 or Bacillus_wiedmannii_BAG5X2_1__.RAST.CDS.5162 or Bacillus_wiedmannii_BAG5X2_1__.RAST.CDS.2867

27. 3-Methylbutanoyl-CoA:(acceptor) 2,3-oxidoreductase, EC 1.3.8.4
   FAD + Isovaleryl-CoA <-> 3-methylbut-2-enoyl-CoA(4-) + FADH2  (cytosol)
   Genes: Bacillus_wiedmannii_BAG5X2_1__.RAST.CDS.2628

28. Methylcrotonyl-CoA carboxylase, EC 6.4.1.4
   3-methylbut-2-enoyl-CoA(4-) + ATP + Bicarbonate <-> trans-3-methylglutaconyl-CoA(5-) + ADP + H+ + phosphate  (cytosol)
   Genes: Bacillus_wiedmannii_BAG5X2_1__.RAST.CDS.2623 and Bacillus_wiedmannii_BAG5X2_1__.RAST.CDS.2627

29. (S)-3-Hydroxy-3-methylglutaryl-CoA hydro-lyase, EC 4.2.1.18
   Hydroxymethylglutaryl-CoA <-> trans-3-methylglutaconyl-CoA(5-) + H2O  (cytosol)
   Genes: Bacillus_wiedmannii_BAG5X2_1__.RAST.CDS.2624

30. acyl-CoA dehydrogenase (Isobutiryl-CoA), EC 1.3.8.1
   2 isobutyryl-CoA(4-) + O2 -> 2 2-Methylprop-2-enoyl-CoA + 2 H2O  (cytosol)
   Genes: Bacillus_wiedmannii_BAG5X2_1__.RAST.CDS.2867 or Bacillus_wiedmannii_BAG5X2_1__.RAST.CDS.5162 or Bacillus_wiedmannii_BAG5X2_1__.RAST.CDS.5981 or Bacillus_wiedmannii_BAG5X2_1__.RAST.CDS.2041 or Bacillus_wiedmannii_BAG5X2_1__.RAST.CDS.5480 or Bacillus_wiedmannii_BAG5X2_1__.RAST.CDS.5163

31. dihydroxy-acid dehydratase (2,3-dihydroxy-3-methylbutanoate), EC 4.2.1.9
   (R)-2,3-Dihydroxy-3-methylbutanoate -> 3-methyl-2-oxobutanoate + H2O  (cytosol)
   Genes: 1053191.3.3391.peg

32. (2R,3S)-3-methylmalate:NAD+ oxidoreductase
   D-erythro-3-Methylmalate + NAD+ -> 2-Oxobutanoate + CO2 + NADH  (cytosol)
   Genes: 1053191.3.3789.peg

33. 3-isopropylmalate dehydrogenase (EC 1.1.1.85)
   3-Carboxy-2-hydroxy-4-methylpentanoate + NAD+ <-> 3-Carboxy-4-methyl-2-oxopentanoate + H+ + NADH  (cytosol)
   Genes: 1053191.3.3789.peg

34. 2-Oxo-4-methyl-3-carboxypentanoate decarboxylation, EC 1.1.1.85
   3-Carboxy-4-methyl-2-oxopentanoate + H+ -> 4-methyl-2-oxopentanoate + CO2  (cytosol)

35. 3-isopropylmalate dehydratase, EC 4.2.1.33
   3-Carboxy-2-hydroxy-4-methylpentanoate <-> 2-Isopropylmaleate + H2O  (cytosol)
   Genes: 1053191.3.3787_16.peg or 1053191.3.3788_15.peg

36. 2-isopropylmalate hydratase, EC 4.2.1.33
   2-Isopropylmaleate + H2O <-> 3-Carboxy-3-hydroxy-4-methylpentanoate  (cytosol)
   Genes: 1053191.3.3787_16.peg or 1053191.3.3788_15.peg

37. ketol-acid reductoisomerase (2,3-dihydroxy-3-methylbutanoate), EC 1.1.1.86
   (R)-2,3-Dihydroxy-3-methylbutanoate + NADP+ <-> (S)-2-Acetolactate + H+ + NADPH  (cytosol)
   Genes: 1053191.3.3392.peg or 1053191.3.3791.peg

38. (S)-2-Acetolactate isomerase, EC 5.4.99.3, 1.1.1.86
   (S)-2-Acetolactate <-> 2-Oxo-3-hydroxyisovalerate  (cytosol)
   Genes: 1053191.3.3392.peg or 1053191.3.3791.peg

39. ketol-acid reductoisomerase (2,3-dihydroxy-3-methylbutanoate), EC 1.1.1.86
   (R)-2,3-Dihydroxy-3-methylbutanoate + NADP+ <-> 2-Oxo-3-hydroxyisovalerate + H+ + NADPH  (cytosol)
   Genes: 1053191.3.3392.peg or 1053191.3.3791.peg

40. L-leucine:NAD+ oxidoreductase(deaminating) irreversible
   H2O + L-leucine + NAD+ -> 4-methyl-2-oxopentanoate + H+ + NADH + Ammonium  (cytosol)
   Genes: 1053191.3.796.peg

41. ile-L[c]:nad[c]+ oxidoreductase(deaminating) irreversible
   H2O + L-isoleucine + NAD+ -> 3-methyl-2-oxopentanoate + H+ + NADH + Ammonium  (cytosol)
   Genes: 1053191.3.796.peg

42. 2-Methylacetyl-CoA thiolase, EC 2.3.1.16
   2-methylacetoacetyl-CoA(4-) + CoA -> Acetyl-CoA + Propanoyl-CoA  (cytosol)
   Genes: Bacillus_wiedmannii_BAG5X2_1__.RAST.CDS.5160 or (Bacillus_wiedmannii_BAG5X2_1__.RAST.CDS.5478 or Bacillus_wiedmannii_BAG5X2_1__.RAST.CDS.1446 or Bacillus_wiedmannii_BAG5X2_1__.RAST.CDS.950)

43. methylmalonate-semialdehyde dehydrogenase (malonic semialdehyde), EC 1.2.1.27
   CoA + 3-oxopropanoate + NAD+ -> Acetyl-CoA + CO2 + NADH  (cytosol)
   Genes: Bacillus_wiedmannii_BAG5X2_1__.RAST.CDS.2865